A KEGG organism pathway
Organism: Flavobacterium bizetiae (Prokaryotes > Bacteria > Bacteroidota > Flavobacterium) (part 2 of 2)
Derived from the reference map by orthology, which does not show that the pathway is active here.

Further reactions
  Acetaldehyde <=> Acetate. Acetaldehyde + NADP+ + H2O <=> Acetate + NADPH + H+ (R00711, EC 1.2.1.-). Catalysed by aldehyde dehydrogenase: L0669_16130.
  Fumarate + Acetoacetate <=> 4-Fumarylacetoacetate. Acetoacetate + Fumarate <=> 4-Fumarylacetoacetate + H2O (R01364, EC 3.7.1.2). Catalysed by fumarylacetoacetase: fahA (L0669_14295).
  (S)-Malate <=> Glyoxylate. (S)-Malate + CoA <=> Acetyl-CoA + H2O + Glyoxylate (R00472, EC 2.3.3.9). Catalysed by malate synthase: aceB (L0669_09020).
  Pyruvate <=> Phosphoenolpyruvate. ATP + Pyruvate <=> ADP + Phosphoenolpyruvate (R00200, EC 2.7.1.40). Catalysed by pyruvate kinase: pyk (L0669_05885).
  Pyruvate <=> Acetyl-CoA. Pyruvate + CoA + NAD+ <=> Acetyl-CoA + CO2 + NADH + H+ (R00209, EC 1.2.1.104). Catalysed by pyruvate dehydrogenase E1 component subunit alpha: pdhA (L0669_08025); pyruvate dehydrogenase E1 component subunit beta: L0669_07600; dihydrolipoyl dehydrogenase: lpdA (L0669_10855), lpdA (L0669_14425), lpdA (L0669_21135); pyruvate dehydrogenase E2 component (dihydrolipoyllysine-residue acetyltransferase): L0669_08020.
  Pyruvate <=> Acetyl-CoA. Acetyl-CoA + Formate <=> CoA + Pyruvate (R00212, EC 2.3.1.54). Catalysed by formate C-acetyltransferase: pflB (L0669_07860).
  (S)-3-Hydroxybutanoyl-CoA <=> Acetoacetyl-CoA. (S)-3-Hydroxybutanoyl-CoA + NADP+ <=> Acetoacetyl-CoA + NADPH + H+ (R01976, EC 1.1.1.157). Catalysed by 3-hydroxybutyryl-CoA dehydrogenase: L0669_14110.
  L-Glutamate <=> L-Glutamine. 2 L-Glutamate + NADP+ <=> L-Glutamine + 2-Oxoglutarate + NADPH + H+ (R00114, EC 1.4.1.13). Catalysed by glutamate synthase (NADPH) large chain: gltB; glutamate synthase (NADPH) small chain: L0669_11070.
  L-Glutamate <=> 2-Oxoglutarate. L-Glutamate + NAD+ + H2O <=> 2-Oxoglutarate + Ammonia + NADH + H+ (R00243, EC 1.4.1.3). Catalysed by glutamate dehydrogenase (NAD(P)+): L0669_19510.
  2-Oxoglutarate <=> Succinyl-CoA. 2-Oxoglutarate + CoA + NAD+ <=> Succinyl-CoA + CO2 + NADH + H+ (R08549, EC 1.2.1.105). Catalysed by 2-oxoglutarate dehydrogenase E1 component: L0669_06375; dihydrolipoyl dehydrogenase: lpdA; 2-oxoglutarate dehydrogenase E2 component (dihydrolipoamide succinyltransferase): odhB (L0669_06370), L0669_23250.
  L-Glutamate <=> L-Glutamyl-tRNA(Glu). tRNA(Glu) + L-Glutamate + ATP <=> L-Glutamyl-tRNA(Glu) + Diphosphate + AMP (R05578, EC 6.1.1.17). Catalysed by glutamyl-tRNA synthetase: gltX (L0669_05125).
  L-Glutamyl-tRNA(Glu) <=> (S)-4-Amino-5-oxopentanoate. L-Glutamyl-tRNA(Glu) + NADPH + H+ <=> (S)-4-Amino-5-oxopentanoate + tRNA(Glu) + NADP+ (R04109, EC 1.2.1.70). Catalysed by glutamyl-tRNA reductase: hemA (L0669_04825).
  (S)-4-Amino-5-oxopentanoate <=> 5-Aminolevulinate. 5-Aminolevulinate <=> (S)-4-Amino-5-oxopentanoate (R02272, EC 5.4.3.8). Catalysed by glutamate-1-semialdehyde 2,1-aminomutase: hemL (L0669_10040).
  5-Aminolevulinate <=> Porphobilinogen. 2 5-Aminolevulinate <=> Porphobilinogen + 2 H2O (R00036, EC 4.2.1.24). Catalysed by porphobilinogen synthase: hemB (L0669_04890).
  Porphobilinogen <=> Hydroxymethylbilane. 4 Porphobilinogen + H2O <=> Hydroxymethylbilane + 4 Ammonia (R00084, EC 2.5.1.61). Catalysed by hydroxymethylbilane synthase: hemC (L0669_04830).
  Hydroxymethylbilane <=> Uroporphyrinogen III. Hydroxymethylbilane <=> Uroporphyrinogen III + H2O (R03165, EC 4.2.1.75). Catalysed by uroporphyrinogen-III synthase: L0669_02905, L0669_04835.
  Uroporphyrinogen III <=> Precorrin 2. 2 S-Adenosyl-L-methionine + Uroporphyrinogen III <=> 2 S-Adenosyl-L-homocysteine + Precorrin 2 (R03194, EC 2.1.1.107). Catalysed by uroporphyrin-III C-methyltransferase: cobA (L0669_07770), cobA (L0669_20900).
  Isocitrate <=> Glyoxylate. Isocitrate <=> Succinate + Glyoxylate (R00479, EC 4.1.3.1). Catalysed by isocitrate/methylisocitrate lyase: aceA.
  3-Phospho-D-glycerate <=> 3-Phosphonooxypyruvate. 3-Phospho-D-glycerate + NAD+ <=> 3-Phosphonooxypyruvate + NADH + H+ (R01513, EC 1.1.1.95). Catalysed by D-3-phosphoglycerate dehydrogenase / 2-oxoglutarate reductase: L0669_04340, L0669_12630.
  D-Glyceraldehyde 3-phosphate <=> 3-Phospho-D-glycerate. D-Glyceraldehyde 3-phosphate + NADP+ + H2O <=> 3-Phospho-D-glycerate + NADPH + H+ (R01058, EC 1.2.1.9). Catalysed by glyceraldehyde-3-phosphate dehydrogenase (NADP+): L0669_19685, L0669_22595.
  Glycerone phosphate <=> Methylglyoxal. Glycerone phosphate <=> Methylglyoxal + Orthophosphate (R01016, EC 4.2.3.3). Catalysed by methylglyoxal synthase: L0669_20470, L0669_20475.
  D-Ribose 5-phosphate <=> 5-Phospho-alpha-D-ribose 1-diphosphate. ATP + D-Ribose 5-phosphate <=> AMP + 5-Phospho-alpha-D-ribose 1-diphosphate (R01049, EC 2.7.6.1). Catalysed by ribose-phosphate pyrophosphokinase: prs (L0669_03835), L0669_05805.
  L-Serine <=> O-Acetyl-L-serine. L-Serine + Acetyl-CoA <=> O-Acetyl-L-serine + CoA (R00586, EC 2.3.1.30). Catalysed by serine O-acetyltransferase: L0669_12960, L0669_21045.
  Hydrogen sulfide + O-Acetyl-L-serine <=> Acetate + L-Cysteine. O-Acetyl-L-serine + Hydrogen sulfide <=> L-Cysteine + Acetate (R00897, EC 2.5.1.47). Catalysed by cysteine synthase: cysK (L0669_21050).
  L-Serine <=> 5,10-Methylenetetrahydromethanopterin. L-Serine + 5,6,7,8-Tetrahydromethanopterin <=> 5,10-Methylenetetrahydromethanopterin + Glycine + H2O (R09099, EC 2.1.2.1). Catalysed by glycine hydroxymethyltransferase: L0669_14300.
  2-Phospho-D-glycerate <=> 3-Phospho-D-glycerate (R01518, EC 5.4.2.12). Catalysed by 2,3-bisphosphoglycerate-independent phosphoglycerate mutase: gpmI (L0669_09155).
  alpha-D-Glucose 6-phosphate <=> beta-D-Fructose 6-phosphate (R02740, EC 5.3.1.9). Catalysed by glucose-6-phosphate isomerase: pgi.
  Homogentisate <=> 4-Maleylacetoacetate. Homogentisate + Oxygen <=> 4-Maleylacetoacetate (R02519, EC 1.13.11.5). Catalysed by homogentisate 1,2-dioxygenase: L0669_03685.
  L-Aspartate 4-semialdehyde <=> (2S,4S)-4-Hydroxy-2,3,4,5-tetrahydrodipicolinate. L-Aspartate 4-semialdehyde + Pyruvate <=> (2S,4S)-4-Hydroxy-2,3,4,5-tetrahydrodipicolinate + H2O (R10147, EC 4.3.3.7). Catalysed by 4-hydroxy-tetrahydrodipicolinate synthase: L0669_09470, dapA (L0669_14010).
  3-Hydroxypimeloyl-CoA <=> 3-Oxopimeloyl-CoA. 3-Hydroxypimeloyl-CoA + NAD+ <=> 3-Oxopimeloyl-CoA + NADH + H+ (R05305, EC 1.1.1.35). Catalysed by 3-hydroxyacyl-CoA dehydrogenase: L0669_21635.
  3-Oxopimeloyl-CoA <=> Glutaryl-CoA. 3-Oxopimeloyl-CoA + CoA <=> Glutaryl-CoA + Acetyl-CoA (R05586, EC 2.3.1.16). Catalysed by acetyl-CoA acyltransferase: L0669_21645.
  Xanthine <=> Urate. Xanthine + NAD+ + H2O <=> Urate + NADH + H+ (R02103, EC 1.17.1.4). Catalysed by xanthine dehydrogenase YagR molybdenum-binding subunit: L0669_18670; xanthine dehydrogenase YagS FAD-binding subunit: L0669_18675; xanthine dehydrogenase YagT iron-sulfur-binding subunit: L0669_18680.
  Urea <=> HCO3- + Ammonia. Urea + 2 H2O <=> HCO3- + 2 Ammonia (R13420, EC 3.5.1.5). Catalysed by urease subunit alpha: ureC (L0669_22455); urease subunit beta: ureB (L0669_22450); urease subunit gamma: ureA (L0669_22445).
  Ammonia <=> L-Glutamine. ATP + L-Glutamate + Ammonia <=> ADP + Orthophosphate + L-Glutamine (R00253, EC 6.3.1.2). Catalysed by glutamine synthetase: L0669_11960, L0669_11965.
  3'-Phosphoadenylyl sulfate <=> Adenylyl sulfate. 3'-Phosphoadenylyl sulfate + H2O <=> Adenylyl sulfate + Orthophosphate (R00508, EC 3.1.3.7). Catalysed by bifunctional oligoribonuclease and PAP phosphatase NrnA: L0669_12085.
  O-Succinyl-L-homoserine + Hydrogen sulfide <=> L-Homocysteine + Succinate (R01288, EC 2.5.1.-). Catalysed by O-succinylhomoserine sulfhydrylase: L0669_07725.
  Thiosulfate <=> Sulfite. Thiosulfate + Cyanide ion <=> Sulfite + Thiocyanate (R01931, EC 2.8.1.1). Catalysed by thiosulfate/3-mercaptopyruvate sulfurtransferase: L0669_13630.
  UDP-glucose <=> UDP-glucuronate. UDP-glucose + H2O + 2 NAD+ <=> UDP-glucuronate + 2 NADH + 2 H+ (R00286, EC 1.1.1.22). Catalysed by UDPglucose 6-dehydrogenase: L0669_01800.
  O-Phospho-L-serine <=> L-Serine. O-Phospho-L-serine + H2O <=> L-Serine + Orthophosphate (R00582, EC 3.1.3.3). Catalysed by phosphoserine phosphatase: serB (L0669_08865).
  (R)-Lactate <=> Pyruvate. (R)-Lactate + NAD+ <=> Pyruvate + NADH + H+ (R00704, EC 1.1.1.28). Catalysed by D-lactate dehydrogenase: L0669_10070.
  Ethanol <=> Acetaldehyde. Ethanol + NADP+ <=> Acetaldehyde + NADPH + H+ (R00746, EC 1.1.1.2). Catalysed by alcohol dehydrogenase (NADP+): L0669_07525, L0669_14480.
  Ethanol <=> Acetaldehyde. Ethanol + NAD+ <=> Acetaldehyde + NADH + H+ (R00754, EC 1.1.1.1). Catalysed by acetaldehyde dehydrogenase / alcohol dehydrogenase: adhE; alcohol dehydrogenase, propanol-preferring: adhP (L0669_16135).
  D-Fructose 1-phosphate <=> Glycerone phosphate. D-Fructose 1-phosphate <=> Glycerone phosphate + D-Glyceraldehyde (R02568, EC 4.1.2.13). Catalysed by fructose-bisphosphate aldolase, class I: L0669_04875; fructose-bisphosphate aldolase, class II: fbaA.
  D-Glucose 1-phosphate <=> alpha-D-Glucose. D-Glucose 1-phosphate + H2O <=> alpha-D-Glucose + Orthophosphate (R00947, EC 3.1.3.10). Catalysed by glucose-1-phosphatase: L0669_23645.
  alpha-D-Glucose <=> beta-D-Glucose (R01602, EC 5.1.3.3). Catalysed by aldose 1-epimerase: L0669_05705, L0669_05785, L0669_14775, L0669_15680, L0669_15825.
  beta-D-Glucose <=> beta-D-Glucose 6-phosphate. ATP + beta-D-Glucose <=> ADP + beta-D-Glucose 6-phosphate (R01600, EC 2.7.1.2). Catalysed by glucokinase: L0669_15790.
  alpha-D-Glucose <=> alpha-D-Glucose 6-phosphate. ATP + alpha-D-Glucose <=> ADP + alpha-D-Glucose 6-phosphate (R01786, EC 2.7.1.2). Catalysed by glucokinase: L0669_15790.
  D-Glucose 1-phosphate <=> alpha-D-Glucose 6-phosphate (R00959, EC 5.4.2.2). Catalysed by phosphoglucomutase: L0669_00655.
  Butanal <=> Butanoyl-CoA. Butanal + CoA + NAD+ <=> Butanoyl-CoA + NADH + H+ (R01172, EC 1.2.1.10). Catalysed by acetaldehyde dehydrogenase / alcohol dehydrogenase: adhE.
  Butanoyl-CoA <=> Crotonoyl-CoA. Butanoyl-CoA + NAD+ <=> Crotonoyl-CoA + NADH + H+ (R01171, EC 1.3.1.44). Catalysed by enoyl-[acyl-carrier protein] reductase / trans-2-enoyl-CoA reductase (NAD+): L0669_14040.
  D-Glucuronate <=> D-Fructuronate (R01482, EC 5.3.1.12). Catalysed by glucuronate isomerase: uxaC.
  Pyridoxamine <=> Pyridoxal. Pyridoxamine + H2O + Oxygen <=> Pyridoxal + Ammonia + Hydrogen peroxide (R01710, EC 1.4.3.5). Catalysed by pyridoxamine 5'-phosphate oxidase: pdxH (L0669_20215).
  Pyridoxine <=> Pyridoxal. Pyridoxine + Oxygen <=> Pyridoxal + Hydrogen peroxide (R01711, EC 1.4.3.5). Catalysed by pyridoxamine 5'-phosphate oxidase: pdxH.
  L-Homoserine <=> O-Phospho-L-homoserine. ATP + L-Homoserine <=> ADP + O-Phospho-L-homoserine (R01771, EC 2.7.1.39). Catalysed by homoserine kinase: L0669_13385.
  O-Phospho-L-homoserine <=> L-Threonine. O-Phospho-L-homoserine + H2O <=> L-Threonine + Orthophosphate (R01466, EC 4.2.3.1). Catalysed by threonine synthase: thrC (L0669_13380).
  L-Threonine <=> Glycine. L-Threonine <=> Glycine + Acetaldehyde (R00751, EC 4.1.2.48). Catalysed by threonine aldolase: L0669_13220.
  L-Homoserine <=> L-Aspartate 4-semialdehyde. L-Homoserine + NAD+ <=> L-Aspartate 4-semialdehyde + NADH + H+ (R01773, EC 1.1.1.3). Catalysed by bifunctional aspartokinase / homoserine dehydrogenase 1: L0669_07695, thrA.
  L-Homoserine <=> L-Aspartate 4-semialdehyde. L-Homoserine + NADP+ <=> L-Aspartate 4-semialdehyde + NADPH + H+ (R01775, EC 1.1.1.3). Catalysed by bifunctional aspartokinase / homoserine dehydrogenase 1: L0669_07695, thrA.
  Pectate <=> 4-(4-Deoxy-alpha-D-gluc-4-enuronosyl)-D-galacturonate. Pectate <=> 4-(4-Deoxy-alpha-D-gluc-4-enuronosyl)-D-galacturonate + Pectate (R02361, EC 4.2.2.2). Catalysed by pectate lyase: L0669_13315.
  L-Rhamnose <=> L-Rhamnulose (R02437, EC 5.3.1.14). Catalysed by L-rhamnose isomerase / sugar isomerase: L0669_18855.
  LL-2,6-Diaminoheptanedioate <=> meso-2,6-Diaminoheptanedioate (R02735, EC 5.1.1.7). Catalysed by diaminopimelate epimerase: dapF (L0669_00070).
  meso-2,6-Diaminoheptanedioate <=> L-Lysine. meso-2,6-Diaminoheptanedioate <=> L-Lysine + CO2 (R00451, EC 4.1.1.20). Catalysed by diaminopimelate decarboxylase: lysA (L0669_11065).
  D-Allose 6-phosphate <=> D-Allulose 6-phosphate (R09030, EC 5.3.1.6). Catalysed by ribose 5-phosphate isomerase B: rpiB.
  3-Hydroxy-3-(4-methylpent-3-en-1-yl)glutaryl-CoA <=> 7-Methyl-3-oxo-6-octenoyl-CoA. 3-Hydroxy-3-(4-methylpent-3-en-1-yl)glutaryl-CoA <=> 7-Methyl-3-oxo-6-octenoyl-CoA + Acetate (R08090, EC 4.1.3.4). Catalysed by hydroxymethylglutaryl-CoA lyase: L0669_11355.
  7-Methyl-3-oxo-6-octenoyl-CoA <=> 5-Methylhex-4-enoyl-CoA + Acetyl-CoA. 7-Methyl-3-oxo-6-octenoyl-CoA + CoA <=> 5-Methylhex-4-enoyl-CoA + Acetyl-CoA (R08091, EC 2.3.1.16). Catalysed by acetyl-CoA acyltransferase: L0669_21645.
  5-Methyl-3-oxo-4-hexenoyl-CoA <=> 3-Methylcrotonyl-CoA. 5-Methyl-3-oxo-4-hexenoyl-CoA + CoA <=> 3-Methylcrotonyl-CoA + Acetyl-CoA (R08095, EC 2.3.1.16). Catalysed by acetyl-CoA acyltransferase: L0669_21645.
  O-Phospho-L-serine <=> 3-Phosphonooxypyruvate. O-Phospho-L-serine + 2-Oxoglutarate <=> 3-Phosphonooxypyruvate + L-Glutamate (R04173, EC 2.6.1.52). Catalysed by phosphoserine aminotransferase: serC (L0669_12635).
  2,3,4,5-Tetrahydrodipicolinate <=> (2S,4S)-4-Hydroxy-2,3,4,5-tetrahydrodipicolinate. 2,3,4,5-Tetrahydrodipicolinate + NAD+ + H2O <=> (2S,4S)-4-Hydroxy-2,3,4,5-tetrahydrodipicolinate + NADH + H+ (R04198, EC 1.17.1.8). Catalysed by 4-hydroxy-tetrahydrodipicolinate reductase: dapB (L0669_01085), L0669_14790.
  2,3,4,5-Tetrahydrodipicolinate <=> (2S,4S)-4-Hydroxy-2,3,4,5-tetrahydrodipicolinate. 2,3,4,5-Tetrahydrodipicolinate + NADP+ + H2O <=> (2S,4S)-4-Hydroxy-2,3,4,5-tetrahydrodipicolinate + NADPH + H+ (R04199, EC 1.17.1.8). Catalysed by 4-hydroxy-tetrahydrodipicolinate reductase: dapB, L0669_14790.
  2,3,4,5-Tetrahydrodipicolinate <=> N-Succinyl-2-L-amino-6-oxoheptanedioate. Succinyl-CoA + 2,3,4,5-Tetrahydrodipicolinate + H2O <=> CoA + N-Succinyl-2-L-amino-6-oxoheptanedioate (R04365, EC 2.3.1.117). Catalysed by 2,3,4,5-tetrahydropyridine-2,6-dicarboxylate N-succinyltransferase: L0669_13070.
  N-Succinyl-LL-2,6-diaminoheptanedioate <=> N-Succinyl-2-L-amino-6-oxoheptanedioate. N-Succinyl-LL-2,6-diaminoheptanedioate + 2-Oxoglutarate <=> N-Succinyl-2-L-amino-6-oxoheptanedioate + L-Glutamate (R04475, EC 2.6.1.17). Catalysed by acetylornithine/N-succinyldiaminopimelate aminotransferase: L0669_13480, L0669_14195.
  Chloroacetaldehyde <=> Chloroacetic acid. Chloroacetaldehyde + NAD+ + H2O <=> Chloroacetic acid + NADH + H+ (R05286, EC 1.2.1.3). Catalysed by aldehyde dehydrogenase (NAD+): L0669_08445, L0669_21380.
  trans-3-Chloro-2-propene-1-ol <=> trans-3-Chloroallyl aldehyde. trans-3-Chloro-2-propene-1-ol + NAD+ <=> trans-3-Chloroallyl aldehyde + NADH + H+ (R05233, EC 1.1.1.1). Catalysed by acetaldehyde dehydrogenase / alcohol dehydrogenase: adhE; alcohol dehydrogenase, propanol-preferring: adhP.
  trans-3-Chloroallyl aldehyde <=> trans-3-Chloroacrylic acid. trans-3-Chloroallyl aldehyde + H2O <=> trans-3-Chloroacrylic acid + 2 H+ (R05237, EC 1.2.1.3). Catalysed by aldehyde dehydrogenase (NAD+): L0669_08445, L0669_21380.
  cis-3-Chloro-2-propene-1-ol <=> cis-3-Chloroallyl aldehyde. cis-3-Chloro-2-propene-1-ol + NAD+ <=> cis-3-Chloroallyl aldehyde + NADH + H+ (R05234, EC 1.1.1.1). Catalysed by acetaldehyde dehydrogenase / alcohol dehydrogenase: adhE; alcohol dehydrogenase, propanol-preferring: adhP.
  cis-3-Chloroallyl aldehyde <=> cis-3-Chloroacrylic acid. cis-3-Chloroallyl aldehyde + H2O <=> cis-3-Chloroacrylic acid + 2 H+ (R05238, EC 1.2.1.3). Catalysed by aldehyde dehydrogenase (NAD+): L0669_08445, L0669_21380.
  Benzoylacetyl-CoA <=> Benzoyl-CoA. Benzoylacetyl-CoA + CoA <=> Benzoyl-CoA + Acetyl-CoA (R05506, EC 2.3.1.16). Catalysed by acetyl-CoA acyltransferase: L0669_21645.
  D-Mannonate <=> 2-Dehydro-3-deoxy-D-gluconate. D-Mannonate <=> 2-Dehydro-3-deoxy-D-gluconate + H2O (R05606, EC 4.2.1.8). Catalysed by mannonate dehydratase: uxuA (L0669_10515), uxuA (L0669_18620).
  1-Hydroxymethylnaphthalene <=> 1-Naphthaldehyde. 1-Hydroxymethylnaphthalene + NAD+ <=> 1-Naphthaldehyde + NADH + H+ (R06917, EC 1.1.1.1). Catalysed by acetaldehyde dehydrogenase / alcohol dehydrogenase: adhE; alcohol dehydrogenase, propanol-preferring: adhP.
  (2-Naphthyl)methanol <=> 2-Naphthaldehyde. (2-Naphthyl)methanol + NAD+ <=> 2-Naphthaldehyde + NADH + H+ (R06927, EC 1.1.1.1). Catalysed by acetaldehyde dehydrogenase / alcohol dehydrogenase: adhE; alcohol dehydrogenase, propanol-preferring: adhP.
  Trinitrotoluene <=> 4-Hydroxylamino-2,6-dinitrotoluene. Trinitrotoluene + 2 NADPH + 2 H+ <=> 4-Hydroxylamino-2,6-dinitrotoluene + 2 NADP+ + H2O (R08014, EC 1.-.-.-). Catalysed by N-ethylmaleimide reductase: L0669_10705.
  2,4-Diamino-6-nitrotoluene <=> 2,4-Diamino-6-hydroxylaminotoluene (R08034, EC 1.12.99.6). Catalysed by hydrogenase large subunit: L0669_21475; hydrogenase small subunit: L0669_21470.
  Trinitrotoluene <=> 4-Hydroxylamino-2,6-dinitrotoluene. Trinitrotoluene + 2 NADH + 2 H+ <=> 4-Hydroxylamino-2,6-dinitrotoluene + 2 NAD+ + H2O (R08017, EC 1.-.-.-). Catalysed by N-ethylmaleimide reductase: L0669_10705.
  Trinitrotoluene <=> 2-Hydroxylamino-4,6-dinitrotoluene. Trinitrotoluene + 2 NADH + 2 H+ <=> 2-Hydroxylamino-4,6-dinitrotoluene + 2 NAD+ + H2O (R08042, EC 1.-.-.-). Catalysed by N-ethylmaleimide reductase: L0669_10705.
  L-Fucono-1,5-lactone <=> L-Fuconate. L-Fucono-1,5-lactone + H2O <=> L-Fuconate (R10689, EC 3.1.1.120). Catalysed by L-fucono-1,5-lactonase: L0669_05655.
  beta-L-Fucopyranose <=> L-Fucono-1,5-lactone. beta-L-Fucopyranose + NADP+ <=> L-Fucono-1,5-lactone + NADPH + H+ (R13105, EC 1.1.1.435). Catalysed by L-fucose dehydrogenase: L0669_05685.
  3,24-Dioxocholest-4-en-26-oyl-CoA <=> 3-Oxochol-4-en-24-oyl-CoA. 3,24-Dioxocholest-4-en-26-oyl-CoA + CoA <=> 3-Oxochol-4-en-24-oyl-CoA + Propanoyl-CoA (R13467, EC 2.3.1.16). Catalysed by acetyl-CoA acyltransferase: L0669_21645.
  3,22-Dioxochol-4-en-24-oyl-CoA <=> 3-Oxopregnene-20-carboxyl-CoA. 3,22-Dioxochol-4-en-24-oyl-CoA + CoA <=> 3-Oxopregnene-20-carboxyl-CoA + Acetyl-CoA (R13471, EC 2.3.1.16). Catalysed by acetyl-CoA acyltransferase: L0669_21645.
  3-[(3aS,4S,5R,7aS)-5-Hydroxy-7a-methyl-1-oxooctahydro-1H-inden-4-yl]-3-oxopropanoyl-CoA <=> (3aS,4S,5R,7aS)-5-Hydroxy-7a-methyl-1-oxooctahydro-1H-indene-4-carboxyl-CoA + Acetyl-CoA. 3-[(3aS,4S,5R,7aS)-5-Hydroxy-7a-methyl-1-oxooctahydro-1H-inden-4-yl]-3-oxopropanoyl-CoA + CoA <=> (3aS,4S,5R,7aS)-5-Hydroxy-7a-methyl-1-oxooctahydro-1H-indene-4-carboxyl-CoA + Acetyl-CoA (R13479, EC 2.3.1.16). Catalysed by acetyl-CoA acyltransferase: L0669_21645.
  9-Carboxy-6-methyl-3,7-dioxononanoyl-CoA <=> 7-Carboxy-4-methyl-5-oxoheptanoyl-CoA. 9-Carboxy-6-methyl-3,7-dioxononanoyl-CoA + CoA <=> 7-Carboxy-4-methyl-5-oxoheptanoyl-CoA + Acetyl-CoA (R13483, EC 2.3.1.16). Catalysed by acetyl-CoA acyltransferase: L0669_21645.

Other genes on the map
  kduI (L0669_19165): 5-dehydro-4-deoxy-D-glucuronate isomerase [K01815; EC 5.3.1.17]
  L0669_06790: 2Fe-2S iron-sulfur cluster-binding protein [K04755]
  L0669_11245: cupin domain-containing protein [K26933; EC 4.2.99.25]

This pathway is Microbial metabolism in diverse environments - Flavobacterium bizetiae.
KEGG pathway fbi01120

Modules complete in this genome
  Pentose phosphate pathway (Pentose phosphate cycle) (M00004)
  Pentose phosphate pathway, oxidative phase, glucose-6P => ribulose-5P (M00006)
  Pentose phosphate pathway, non-oxidative phase, fructose-6P => ribose-5P (M00007)
  Galacturonate degradation, bacteria, galacturonate => pyruvate + glyceraldehyde-3P (M00631)
  Phosphate acetyltransferase-acetate kinase pathway, acetyl-CoA => acetate (M00579)
  CAM (Crassulacean acid metabolism), dark (M00168)

Related pathways
  Glycolysis / Gluconeogenesis; Citrate cycle (TCA cycle); Pentose phosphate pathway; Fructose and mannose metabolism; Ascorbate and aldarate metabolism; Purine metabolism; Glycine, serine and threonine metabolism; Lysine biosynthesis; Lysine degradation; Tyrosine metabolism; Phenylalanine metabolism; Benzoate degradation; Phosphonate and phosphinate metabolism; Pyruvate metabolism; Chloroalkane and chloroalkene degradation; Naphthalene degradation; Glyoxylate and dicarboxylate metabolism; Nitrotoluene degradation; Styrene degradation; Methane metabolism; Carbon fixation by Calvin cycle; Other carbon fixation pathways; Vitamin B6 metabolism; Nicotinate and nicotinamide metabolism; Pinene, camphor and geraniol degradation; Nitrogen metabolism; Sulfur metabolism
